AGORA2 Staphylococcus aureus VH221: Vitamin B2 metabolism
Organism: Staphylococcus aureus VH221
14 reactions and 13 genes.

1. 3,4-Dihydroxy-2-butanone-4-phosphate synthase (DB4PS), EC 4.1.99.12
   D-ribulose 5-phosphate(2-) -> 3,4-dihydroxy-2-butanone 4-phosphate + Formate + proton  (cytosol)
   Genes: 1278074.4.1926_6.peg

2. riboflavin synthase (RBFSa), EC 2.5.1.9
   4-(1-D-Ribitylamino)-5-aminouracil + 3,4-dihydroxy-2-butanone 4-phosphate -> 6,7-Dimethyl-8-(1-D-ribityl)lumazine + 2 Water + hydrogenphosphate  (cytosol)
   Genes: 1278074.4.1927_8.peg

3. riboflavin synthase (RBFSb), EC 2.5.1.9
   2 6,7-Dimethyl-8-(1-D-ribityl)lumazine -> 4-(1-D-Ribitylamino)-5-aminouracil + Riboflavin  (cytosol)
   Genes: 1278074.4.1925_10.peg

4. Riboflavin Kinase (RBFK), EC 2.7.1.26
   ATP + Riboflavin -> ADP + FMN + proton  (cytosol)
   Genes: 1278074.4.1789_19_17.peg

5. FMN Adenylyltransferase (FMNAT), EC 2.7.7.2
   ATP + FMN + proton -> Flavin adenine dinucleotide oxidized + Diphosphate  (cytosol)
   Genes: 1278074.4.1789_19_17.peg

6. FMN reductase (FMNRx), EC 1.5.1.29
   FMN + proton + Nicotinamide adenine dinucleotide - reduced -> Reduced FMN + Nicotinamide adenine dinucleotide  (cytosol)
   Genes: G351_RS0104590

7. diaminohydroxyphosphoribosylaminopryrimidine deaminase (25drapp) (DHPPDA2), EC 3.5.4.26
   2,5-Diamino-6-(ribosylamino)-4-(3H)-pyrimidinone 5-phosphate + Water + proton -> 5-Amino-6-(5-phosphoribosylamino)uracil + Ammonium  (cytosol)
   Genes: 1278074.4.1924_2_5.peg

8. 5-amino-6-(5-phosphoribosylamino)uracil reductase (APRAUR), EC 1.1.1.193
   5-Amino-6-(5-phosphoribosylamino)uracil + proton + Nicotinamide adenine dinucleotide phosphate - reduced -> 5-Amino-6-(5-phosphoribitylamino)uracil + Nicotinamide adenine dinucleotide phosphate  (cytosol)
   Genes: 1278074.4.1924_2_5.peg

9. pyrimidine phosphatase (PMDPHT), EC 3.1.3.-
   5-Amino-6-(5-phosphoribitylamino)uracil + Water -> 4-(1-D-Ribitylamino)-5-aminouracil + hydrogenphosphate  (cytosol)
   Genes: 1278074.4.1977.peg

10. Ferroxidase (FERO), EC 1.16.3.1
   4 Fe2+ + 4 proton + O2 -> 4 Fe3+ + 2 Water  (cytosol)
   Genes: G351_RS0107975

11. GTP cyclohydrolase II (GTPCII), EC 3.5.4.25
   GTP + 3 Water -> 2,5-Diamino-6-hydroxy-4-(5-phosphoribosylamino)-pyrimidine + Formate + 2 proton + Diphosphate  (cytosol)
   Genes: 1278074.4.1926_6.peg

12. diaminohydroxyphosphoribosylaminopyrimidine deaminase (DHPPDA), EC 3.5.4.26
   2,5-Diamino-6-hydroxy-4-(5-phosphoribosylamino)-pyrimidine + Water + proton -> 5-Amino-6-(5-phosphoribosylamino)uracil + Ammonium  (cytosol)
   Genes: G351_RS0110580 and G351_RS0110580

13. GTP diphosphokinase (GTPDPK), EC 2.7.6.5
   ATP + GTP -> AMP + Guanosine 3-diphosphate 5-triphosphate + proton  (cytosol)
   Genes: G351_RS0101560 or (G351_RS0111030 or G351_RS0106720)

14. 5-Nucleotidase (dTMP) (NTD5_a), EC 3.1.3.35, 3.1.3.5, 3.1.3.89
   Water + NMN -> hydrogenphosphate + N-Ribosylnicotinamide  (cytosol)
   Genes: G351_RS0107335